A KEGG organism pathway
Organism: Halobacterium sp. GSL-19 (Prokaryotes > Archaea > Methanobacteriota > Halobacterium)
Derived from the reference map by orthology, which does not show that the pathway is active here.

Reaction sequence 1 (genes listed for only part of it)
(1) GTP => 2,5-Diamino-6-(5-phospho-D-ribosylamino)pyrimidin-4(3H)-one. Reaction R00425. No gene is listed for this step.
(2) 2,5-Diamino-6-(5-phospho-D-ribosylamino)pyrimidin-4(3H)-one => 2,5-Diamino-6-(5-phospho-D-ribitylamino)pyrimidin-4(3H)-one. 2,5-Diamino-6-(5-phospho-D-ribosylamino)pyrimidin-4(3H)-one + NADH + H+ <=> 2,5-Diamino-6-(5-phospho-D-ribitylamino)pyrimidin-4(3H)-one + NAD+ (R09375, EC 1.1.1.302). Catalysed by 2,5-diamino-6-(ribosylamino)-4(3H)-pyrimidinone 5'-phosphate reductase: JT689_06455. Alternatively: 2,5-Diamino-6-(5-phospho-D-ribosylamino)pyrimidin-4(3H)-one + NADPH + H+ <=> 2,5-Diamino-6-(5-phospho-D-ribitylamino)pyrimidin-4(3H)-one + NADP+ (R09376, EC 1.1.1.302). Catalysed by 2,5-diamino-6-(ribosylamino)-4(3H)-pyrimidinone 5'-phosphate reductase: JT689_06455.
(3) 2,5-Diamino-6-(5-phospho-D-ribitylamino)pyrimidin-4(3H)-one => 5-Amino-6-(5'-phospho-D-ribitylamino)uracil. Reaction R09377. No gene is listed for this step.
(4) 5-Amino-6-(5'-phospho-D-ribitylamino)uracil => 5-Amino-6-(1-D-ribitylamino)uracil. Reaction R07280. No gene is listed for this step.
(5) New starting compound: D-Ribulose 5-phosphate => L-3,4-Dihydroxybutan-2-one 4-phosphate. D-Ribulose 5-phosphate <=> L-3,4-Dihydroxybutan-2-one 4-phosphate + Formate (R07281, EC 4.1.99.12). Catalysed by 3,4-dihydroxy 2-butanone 4-phosphate synthase: ribB (JT689_09895).
(6) 5-Amino-6-(1-D-ribitylamino)uracil + L-3,4-Dihydroxybutan-2-one 4-phosphate => 6,7-Dimethyl-8-(D-ribityl)lumazine. 5-Amino-6-(1-D-ribitylamino)uracil + L-3,4-Dihydroxybutan-2-one 4-phosphate <=> 6,7-Dimethyl-8-(D-ribityl)lumazine + 2 H2O + Orthophosphate (R04457, EC 2.5.1.78). Catalysed by 6,7-dimethyl-8-ribityllumazine synthase: JT689_03905.
(7) 6,7-Dimethyl-8-(D-ribityl)lumazine => Riboflavin. 2 6,7-Dimethyl-8-(D-ribityl)lumazine <=> Riboflavin + 5-Amino-6-(1-D-ribitylamino)uracil (R00066, EC 2.5.1.9). Catalysed by riboflavin synthase: JT689_12060.
(8) Riboflavin => FMN. Reaction R00549. No gene is listed for this step.
(9) FMN => FAD. ATP + FMN <=> Diphosphate + FAD (R00161, EC 2.7.7.2). Catalysed by FAD synthetase: JT689_04475.

Further reactions
GTP => 2-Amino-5-formylamino-6-(5-phospho-D-ribosylamino)pyrimidin-4(3H)-one. GTP + 3 H2O <=> 2-Amino-5-formylamino-6-(5-phospho-D-ribosylamino)pyrimidin-4(3H)-one + 2 Orthophosphate (R07306, EC 3.5.4.29). Catalysed by GTP cyclohydrolase IIa: JT689_05390, JT689_05430.
Riboflavin => FMN. CTP + Riboflavin <=> CDP + FMN (R08574, EC 2.7.1.161). Catalysed by riboflavin kinase, archaea type: JT689_09900.
Dimethylallyl diphosphate => Dimethylallyl phosphate. Dimethylallyl diphosphate + H2O <=> Dimethylallyl phosphate + Orthophosphate (R12896, EC 3.6.1.-). Catalysed by ADP-ribose diphosphatase: JT689_09230, JT689_11870.

This pathway is Riboflavin metabolism - Halobacterium sp. GSL-19.
KEGG pathway hags00740
Class: Metabolism > Metabolism of cofactors and vitamins
